One subsystem of KBase model GCF_000023325.1, a genome-scale metabolic model of Kosmotoga olearia TBF 19.5.1: 43 reactions and 29 genes.
The model file names no subsystems; reactions are grouped by the subsystem or pathway that their identifiers have in BiGG, VMH, KEGG or MetaCyc, so a group may be only a fragment of its pathway.

reaction | equation | compartment | EC | gene rule | PMID
Lead (Pb+2) ABC transporter | H2O [cytosol] + ATP [cytosol] + Pb [cytosol] -> ADP [cytosol] + Phosphate [cytosol] + H+ [cytosol] + Pb [extracellular space] | several | - | KOLE_RS05460 | -
oligopeptide-transporting ATPase | H2O [cytosol] + ATP [cytosol] + L-alanylglycine [extracellular space] -> ADP [cytosol] + Phosphate [cytosol] + H+ [cytosol] + L-alanylglycine [cytosol] | several | 3.6.3.23, 3.A.1.5.- | (KOLE_RS07790 and KOLE_RS10360 and KOLE_RS07620) or (KOLE_RS07605 and KOLE_RS07800) or (KOLE_RS07795 and KOLE_RS10355 and KOLE_RS07625) or (KOLE_RS10340 and KOLE_RS07810) or KOLE_RS07615 | -
Dipeptide transport via ABC system (ala-thr) | H2O [cytosol] + ATP [cytosol] + ala-L-Thr-L [extracellular space] -> ADP [cytosol] + Phosphate [cytosol] + H+ [cytosol] + ala-L-Thr-L [cytosol] | several | 3.A.1.5.- | (KOLE_RS07790 and KOLE_RS10360 and KOLE_RS07620) or (KOLE_RS07605 and KOLE_RS07800) or (KOLE_RS10355 and KOLE_RS07795 and KOLE_RS07625) or (KOLE_RS10340 and KOLE_RS07810) or KOLE_RS07615 | -
phosphate ABC transporter permease protein | PPi [cytosol] + H+ [cytosol] -> PPi [extracellular space] + H+ [extracellular space] | several | - | KOLE_RS02745 and KOLE_RS04485 and KOLE_RS02760 | -
Dipeptide transport via ABC system (ala-glu) | H2O [cytosol] + ATP [cytosol] + ala-L-glu-L [extracellular space] -> ADP [cytosol] + Phosphate [cytosol] + H+ [cytosol] + ala-L-glu-L [cytosol] | several | 3.A.1.5.- | (KOLE_RS07790 and KOLE_RS10360 and KOLE_RS07620) or (KOLE_RS07605 and KOLE_RS07800) or (KOLE_RS07795 and KOLE_RS10355 and KOLE_RS07625) or (KOLE_RS10340 and KOLE_RS07810) or KOLE_RS07615 | -
chromate transport out via proton antiport | H+ [extracellular space] + chromate [cytosol] <-> H+ [cytosol] + chromate [extracellular space] | several | 2.A.51.-.- | KOLE_RS02230 and KOLE_RS02225 | -
oligopeptide-transporting ATPase | H2O [cytosol] + ATP [cytosol] + Cys-Gly [extracellular space] -> ADP [cytosol] + Phosphate [cytosol] + H+ [cytosol] + Cys-Gly [cytosol] | several | 3.6.3.23, 3.A.1.5.- | (KOLE_RS07790 and KOLE_RS10360 and KOLE_RS07620) or (KOLE_RS07605 and KOLE_RS07800) or (KOLE_RS07795 and KOLE_RS10355 and KOLE_RS07625) or (KOLE_RS10340 and KOLE_RS07810) or KOLE_RS07615 | -
Ammonia transport via diffusion | NH3 [extracellular space] <-> NH3 [cytosol] | several | - | KOLE_RS01020 | -
hexanesulfonate transport via ABC system | H2O [cytosol] + ATP [cytosol] + hexanesulfonate [extracellular space] -> ADP [cytosol] + Phosphate [cytosol] + H+ [cytosol] + hexanesulfonate [cytosol] | several | - | KOLE_RS07725 | -
oligopeptide-transporting ATPase | H2O [cytosol] + ATP [cytosol] + Gly-Met [extracellular space] -> ADP [cytosol] + Phosphate [cytosol] + H+ [cytosol] + Gly-Met [cytosol] | several | 3.6.3.23, 3.A.1.5.- | (KOLE_RS07790 and KOLE_RS10360 and KOLE_RS07620) or (KOLE_RS07605 and KOLE_RS07800) or (KOLE_RS10355 and KOLE_RS07795 and KOLE_RS07625) or (KOLE_RS10340 and KOLE_RS07810) or KOLE_RS07615 | -
oligopeptide-transporting ATPase | H2O [cytosol] + ATP [cytosol] + ala-L-asp-L [extracellular space] -> ADP [cytosol] + Phosphate [cytosol] + H+ [cytosol] + ala-L-asp-L [cytosol] | several | 3.6.3.23, 3.A.1.5.- | (KOLE_RS07790 and KOLE_RS10360 and KOLE_RS07620) or (KOLE_RS07605 and KOLE_RS07800) or (KOLE_RS07795 and KOLE_RS10355 and KOLE_RS07625) or (KOLE_RS10340 and KOLE_RS07810) or KOLE_RS07615 | -
Gly-Phe ABC transporters | H2O [cytosol] + ATP [cytosol] + Gly-Phe [extracellular space] -> ADP [cytosol] + Phosphate [cytosol] + H+ [cytosol] + Gly-Phe [cytosol] | several | 3.A.1.5.- | (KOLE_RS07790 and KOLE_RS10360 and KOLE_RS07620) or (KOLE_RS07605 and KOLE_RS07800) or (KOLE_RS07795 and KOLE_RS10355 and KOLE_RS07625) or (KOLE_RS10340 and KOLE_RS07810) or KOLE_RS07615 | -
Gly-Cys ABC transporters | H2O [cytosol] + ATP [cytosol] + Gly-Cys [extracellular space] -> ADP [cytosol] + Phosphate [cytosol] + H+ [cytosol] + Gly-Cys [cytosol] | several | 3.A.1.5.- | (KOLE_RS07790 and KOLE_RS10360 and KOLE_RS07620) or (KOLE_RS07605 and KOLE_RS07800) or (KOLE_RS07795 and KOLE_RS10355 and KOLE_RS07625) or (KOLE_RS10340 and KOLE_RS07810) or KOLE_RS07615 | -
oligopeptide-transporting ATPase | H2O [cytosol] + ATP [cytosol] + Gly-Gln [extracellular space] -> ADP [cytosol] + Phosphate [cytosol] + H+ [cytosol] + Gly-Gln [cytosol] | several | 3.6.3.23, 3.A.1.5.- | (KOLE_RS07790 and KOLE_RS10360 and KOLE_RS07620) or (KOLE_RS07605 and KOLE_RS07800) or (KOLE_RS10355 and KOLE_RS07795 and KOLE_RS07625) or (KOLE_RS10340 and KOLE_RS07810) or KOLE_RS07615 | -
ATP phosphohydrolase (vitamin B12-importing) | H2O [cytosol] + ATP [cytosol] + Vitamin B12r [extracellular space] -> ADP [cytosol] + Phosphate [cytosol] + H+ [cytosol] + Vitamin B12r [cytosol] | several | 3.6.3.33 | KOLE_RS08070 and KOLE_RS08075 | -
monosaccharide-transporting ATPase | H2O [cytosol] + ATP [cytosol] + Thyminose [extracellular space] -> ADP [cytosol] + Phosphate [cytosol] + H+ [cytosol] + Thyminose [cytosol] | several | 3.6.3.17 | KOLE_RS03060 and KOLE_RS03075 and KOLE_RS03070 and KOLE_RS03080 and KOLE_RS04815 | -
Inorganic phosphate transporter | Phosphate [cytosol] + H+ [cytosol] -> Phosphate [extracellular space] + H+ [extracellular space] | several | 2.A.20.-.- | KOLE_RS02745 and KOLE_RS04485 and KOLE_RS02760 | -
ZN2t4 | Zn2+ [cytosol] + H+ [extracellular space] + K+ [extracellular space] <-> Zn2+ [extracellular space] + H+ [cytosol] + K+ [cytosol] | several | - | KOLE_RS02175 | -
Gly-Try ABC transporters | H2O [cytosol] + ATP [cytosol] + Gly-Tyr [extracellular space] -> ADP [cytosol] + Phosphate [cytosol] + H+ [cytosol] + Gly-Tyr [cytosol] | several | 3.A.1.5.- | (KOLE_RS07790 and KOLE_RS10360 and KOLE_RS07620) or (KOLE_RS07605 and KOLE_RS07800) or (KOLE_RS07795 and KOLE_RS10355 and KOLE_RS07625) or (KOLE_RS10340 and KOLE_RS07810) or KOLE_RS07615 | -
cobalt transport in/out via permease (no H+) | Co2+ [cytosol] <-> Co2+ [extracellular space] | several | - | KOLE_RS08915 | -
oligopeptide-transporting ATPase | H2O [cytosol] + ATP [cytosol] + Ala-Leu [extracellular space] -> ADP [cytosol] + Phosphate [cytosol] + H+ [cytosol] + Ala-Leu [cytosol] | several | 3.6.3.23, 3.A.1.5.- | (KOLE_RS07790 and KOLE_RS10360 and KOLE_RS07620) or (KOLE_RS07605 and KOLE_RS07800) or (KOLE_RS07795 and KOLE_RS10355 and KOLE_RS07625) or (KOLE_RS10340 and KOLE_RS07810) or KOLE_RS07615 | -
cadminum transport out via antiport | H+ [extracellular space] + K+ [extracellular space] + Cd2+ [cytosol] <-> H+ [cytosol] + K+ [cytosol] + Cd2+ [extracellular space] | several | - | KOLE_RS02175 | -
cysteate transport via ABC system | H2O [cytosol] + ATP [cytosol] + L-Cysteate [extracellular space] -> ADP [cytosol] + Phosphate [cytosol] + H+ [cytosol] + L-Cysteate [cytosol] | several | - | KOLE_RS07725 | -
oligopeptide-transporting ATPase | H2O [cytosol] + ATP [cytosol] + gly-asp-L [extracellular space] -> ADP [cytosol] + Phosphate [cytosol] + H+ [cytosol] + gly-asp-L [cytosol] | several | 3.6.3.23 | (KOLE_RS07790 and KOLE_RS10360 and KOLE_RS07620) or (KOLE_RS07605 and KOLE_RS07800) or (KOLE_RS07795 and KOLE_RS10355 and KOLE_RS07625) or (KOLE_RS10340 and KOLE_RS07810) or KOLE_RS07615 | -
MOPS transport via ABC system | H2O [cytosol] + ATP [cytosol] + MOPS [extracellular space] -> ADP [cytosol] + Phosphate [cytosol] + H+ [cytosol] + MOPS [cytosol] | several | - | KOLE_RS07725 | -
Dipeptide transport via ABC system (gly-pro-L) | H2O [cytosol] + ATP [cytosol] + gly-pro-L [extracellular space] -> ADP [cytosol] + Phosphate [cytosol] + H+ [cytosol] + gly-pro-L [cytosol] | several | 3.A.1.5.- | (KOLE_RS07790 and KOLE_RS10360 and KOLE_RS07620) or (KOLE_RS07605 and KOLE_RS07800) or (KOLE_RS10355 and KOLE_RS07795 and KOLE_RS07625) or (KOLE_RS10340 and KOLE_RS07810) or KOLE_RS07615 | -
D-ribose transport out via ABC system | H2O [cytosol] + ATP [cytosol] + D-Ribose [cytosol] -> ADP [cytosol] + Phosphate [cytosol] + H+ [cytosol] + D-Ribose [extracellular space] | several | 3.A.1.2.- | KOLE_RS03060 and KOLE_RS03075 and KOLE_RS03070 and KOLE_RS03080 and KOLE_RS04815 | -
Gly-Leu ABC transporters | H2O [cytosol] + ATP [cytosol] + Gly-Leu [extracellular space] -> ADP [cytosol] + Phosphate [cytosol] + H+ [cytosol] + Gly-Leu [cytosol] | several | 3.A.1.5.- | (KOLE_RS07790 and KOLE_RS10360 and KOLE_RS07620) or (KOLE_RS07605 and KOLE_RS07800) or (KOLE_RS10355 and KOLE_RS07795 and KOLE_RS07625) or (KOLE_RS10340 and KOLE_RS07810) or KOLE_RS07615 | -
Biotin ABC transporter | H2O [cytosol] + ATP [cytosol] + BIOT [extracellular space] -> ADP [cytosol] + Phosphate [cytosol] + H+ [cytosol] + BIOT [cytosol] | several | - | KOLE_RS01855 | -
O2 transport via diffusion | O2 [extracellular space] <-> O2 [cytosol] | several | - | - | -
Vitamin ABC transport | H2O [cytosol] + ATP [cytosol] + Vitamin B12 [extracellular space] -> ADP [cytosol] + Phosphate [cytosol] + H+ [cytosol] + Vitamin B12 [cytosol] | several | - | KOLE_RS08070 and KOLE_RS08075 | -
Dipeptide transport via ABC system (gly-glu) | H2O [cytosol] + ATP [cytosol] + gly-glu-L [extracellular space] -> ADP [cytosol] + Phosphate [cytosol] + H+ [cytosol] + gly-glu-L [cytosol] | several | - | (KOLE_RS07790 and KOLE_RS10360 and KOLE_RS07620) or (KOLE_RS07605 and KOLE_RS07800) or (KOLE_RS07795 and KOLE_RS10355 and KOLE_RS07625) or (KOLE_RS10340 and KOLE_RS07810) or KOLE_RS07615 | -
oligopeptide-transporting ATPase | H2O [cytosol] + ATP [cytosol] + Ala-Gln [extracellular space] -> ADP [cytosol] + Phosphate [cytosol] + H+ [cytosol] + Ala-Gln [cytosol] | several | 3.6.3.23, 3.A.1.5.- | (KOLE_RS07790 and KOLE_RS10360 and KOLE_RS07620) or (KOLE_RS07605 and KOLE_RS07800) or (KOLE_RS07795 and KOLE_RS10355 and KOLE_RS07625) or (KOLE_RS10340 and KOLE_RS07810) or KOLE_RS07615 | -
Dipeptide transport via ABC system (met-ala) | H2O [cytosol] + ATP [cytosol] + met-L-ala-L [extracellular space] -> ADP [cytosol] + Phosphate [cytosol] + H+ [cytosol] + met-L-ala-L [cytosol] | several | 3.A.1.5.- | (KOLE_RS07790 and KOLE_RS10360 and KOLE_RS07620) or (KOLE_RS07605 and KOLE_RS07800) or (KOLE_RS10355 and KOLE_RS07795 and KOLE_RS07625) or (KOLE_RS10340 and KOLE_RS07810) or KOLE_RS07615 | -
Dipeptide transport via ABC system (gly-asn) | H2O [cytosol] + ATP [cytosol] + gly-asn-L [extracellular space] -> ADP [cytosol] + Phosphate [cytosol] + H+ [cytosol] + gly-asn-L [cytosol] | several | 3.A.1.5.- | (KOLE_RS07790 and KOLE_RS10360 and KOLE_RS07620) or (KOLE_RS07605 and KOLE_RS07800) or (KOLE_RS10355 and KOLE_RS07795 and KOLE_RS07625) or (KOLE_RS10340 and KOLE_RS07810) or KOLE_RS07615 | -
oligopeptide-transporting ATPase | H2O [cytosol] + ATP [cytosol] + Ala-His [extracellular space] -> ADP [cytosol] + Phosphate [cytosol] + H+ [cytosol] + Ala-His [cytosol] | several | 3.6.3.23, 3.A.1.5.- | (KOLE_RS07790 and KOLE_RS10360 and KOLE_RS07620) or (KOLE_RS07605 and KOLE_RS07800) or (KOLE_RS10355 and KOLE_RS07795 and KOLE_RS07625) or (KOLE_RS10340 and KOLE_RS07810) or KOLE_RS07615 | -
CO2 transporter via diffusion | CO2 [extracellular space] <-> CO2 [cytosol] | several | - | - | -
chlorideion transport out via diffusion | Cl- [extracellular space] -> Cl- [cytosol] | several | - | - | -
sulfate transport in via proton symport | Sulfate [extracellular space] + H+ [extracellular space] -> Sulfate [cytosol] + H+ [cytosol] | several | 2.A.53.-.- | - | -
Copper transport via ABC system | H2O [cytosol] + ATP [cytosol] + Cu2+ [extracellular space] -> ADP [cytosol] + Phosphate [cytosol] + Cu2+ [cytosol] + H+ [cytosol] | several | - | KOLE_RS05460 | -
Copper-transporting ATPase | H2O [cytosol] + ATP [cytosol] + Cu2+ [cytosol] -> ADP [cytosol] + Phosphate [cytosol] + Cu2+ [extracellular space] + H+ [cytosol] | several | 3.6.3.-, 3.6.3.4, 3.A.3.-.- | KOLE_RS05460 | -
Mg2+-importing ATPase | H2O [cytosol] + ATP [cytosol] + Mg [extracellular space] -> ADP [cytosol] + Phosphate [cytosol] + H+ [cytosol] + Mg [cytosol] | several | 3.6.3.2, 7.2.2.m | - | -
magnesium transport in/out via permease (no H+) | Mg [cytosol] <-> Mg [extracellular space] | several | 1.A.35.-.- | KOLE_RS08915 | -

Genes: KOLE_RS05460, KOLE_RS07790, KOLE_RS10360, KOLE_RS07620, KOLE_RS07605, KOLE_RS07800, KOLE_RS07795, KOLE_RS10355, KOLE_RS07625, KOLE_RS10340, KOLE_RS07810, KOLE_RS07615, KOLE_RS02745, KOLE_RS04485, KOLE_RS02760, KOLE_RS02230, KOLE_RS02225, KOLE_RS01020, KOLE_RS07725, KOLE_RS08070, KOLE_RS08075, KOLE_RS03060, KOLE_RS03075, KOLE_RS03070, KOLE_RS03080, KOLE_RS04815, KOLE_RS02175, KOLE_RS08915, KOLE_RS01855

Subsystem: Transport